One subsystem of Cherry (AsaLap/PlantGEMs), a genome-scale metabolic model of an organism or community that the file does not name: 7 reactions and 67 genes.

1. glycine hydroxymethyltransferase, putative / serine hydroxymethyltransferase, putative / serine/threonine aldolase, putative, EC 2.1.2.1
   5,10-Methylenetetrahydrofolate + Glycine_m + H2O_m <=> Tetrahydrofolate + L-Serine_m  (mitochondrion)
   Genes: mRNA:PAV01_REGINAg0072071 or mRNA:PAV01_REGINAg0072061 or mRNA:000407F_QUIVER_OBJg0449221 or mRNA:PAV03_REGINAg0163121 or mRNA:PAV08_REGINAg0361411 or mRNA:PAV01_REGINAg0072071 or mRNA:PAV01_REGINAg0072061 or mRNA:000407F_QUIVER_OBJg0449221 or mRNA:PAV03_REGINAg0163121 or mRNA:PAV08_REGINAg0361411 or mRNA:000407F_QUIVER_OBJg0449221 or mRNA:PAV08_REGINAg0361411 or mRNA:PAV01_REGINAg0076141 or mRNA:000407F_QUIVER_OBJg0449221 or mRNA:PAV01_REGINAg0072071 or mRNA:PAV01_REGINAg0072061 or mRNA:PAV06_REGINAg0316281 or mRNA:PAV03_REGINAg0163121 or mRNA:PAV08_REGINAg0361411 or mRNA:PAV01_REGINAg0076141 or mRNA:PAV03_REGINAg0163121 or mRNA:PAV08_REGINAg0361411 or mRNA:PAV06_REGINAg0316281 or mRNA:000407F_QUIVER_OBJg0449221 or mRNA:PAV01_REGINAg0076141 or mRNA:PAV01_REGINAg0072071 or mRNA:PAV01_REGINAg0072061 or mRNA:PAV06_REGINAg0316281 or mRNA:PAV01_REGINAg0076141 or mRNA:PAV03_REGINAg0163121 or mRNA:PAV08_REGINAg0361411 or mRNA:000407F_QUIVER_OBJg0449221 or mRNA:PAV01_REGINAg0072071 or mRNA:PAV01_REGINAg0072061

2. gamma-glutamyltranspeptidase family protein, EC 2.3.2.2
   3-Cyano-L-alanine + L-Glutamate_c => gamma-Glutamyl-beta-cyanoalanine + H2O_c  (cytosol)
   Genes: mRNA:000174F_QUIVER_SUBSEQ_1-130718_OBJg0425281 or mRNA:PAV06_REGINAg0289921 or mRNA:PAV07_REGINAg0351931

3. glycine hydroxymethyltransferase, putative / serine hydroxymethyltransferase, putative / serine/threonine aldolase, putative, EC 2.1.2.1
   5,10-Methylenetetrahydrofolate + Glycine_c + H2O_c => Tetrahydrofolate + L-Serine_c  (cytosol)
   Genes: mRNA:PAV01_REGINAg0072071 or mRNA:PAV01_REGINAg0072061 or mRNA:000407F_QUIVER_OBJg0449221 or mRNA:PAV03_REGINAg0163121 or mRNA:PAV08_REGINAg0361411 or mRNA:PAV01_REGINAg0072071 or mRNA:PAV01_REGINAg0072061 or mRNA:000407F_QUIVER_OBJg0449221 or mRNA:PAV03_REGINAg0163121 or mRNA:PAV08_REGINAg0361411 or mRNA:000407F_QUIVER_OBJg0449221 or mRNA:PAV08_REGINAg0361411 or mRNA:PAV01_REGINAg0076141 or mRNA:000407F_QUIVER_OBJg0449221 or mRNA:PAV01_REGINAg0072071 or mRNA:PAV01_REGINAg0072061 or mRNA:PAV06_REGINAg0316281 or mRNA:PAV03_REGINAg0163121 or mRNA:PAV08_REGINAg0361411 or mRNA:PAV01_REGINAg0076141 or mRNA:PAV03_REGINAg0163121 or mRNA:PAV08_REGINAg0361411 or mRNA:PAV06_REGINAg0316281 or mRNA:000407F_QUIVER_OBJg0449221 or mRNA:PAV01_REGINAg0076141 or mRNA:PAV01_REGINAg0072071 or mRNA:PAV01_REGINAg0072061 or mRNA:PAV06_REGINAg0316281 or mRNA:PAV01_REGINAg0076141 or mRNA:PAV03_REGINAg0163121 or mRNA:PAV08_REGINAg0361411 or mRNA:000407F_QUIVER_OBJg0449221 or mRNA:PAV01_REGINAg0072071 or mRNA:PAV01_REGINAg0072061 Closed in the default model.

4. glycosyl hydrolase family 3 protein, EC 3.2.1.21
   Cyanoglycoside + H2O_c => Glucose + Cyanohydrin  (cytosol)
   Genes: mRNA:PAV01_REGINAg0016491 or mRNA:PAV08_REGINAg0384811 or mRNA:PAV01_REGINAg0072721 or mRNA:PAV01_REGINAg0043871 or mRNA:PAV04_REGINAg0212661 or mRNA:PAV06_REGINAg0264871 or mRNA:PAV06_REGINAg0281001 or mRNA:000235F_QUIVER_SUBSEQ_1-227049_OBJg0429391 or mRNA:000235F_QUIVER_SUBSEQ_1-227049_OBJg0429421 or mRNA:PAV02_REGINAg0106971 or mRNA:PAV06_REGINAg0264601 or mRNA:PAV06_REGINAg0281261 or mRNA:PAV08_REGINAg0387931 or mRNA:PAV06_REGINAg0281221 or mRNA:PAV05_REGINAg0260891 or mRNA:PAV02_REGINAg0120161 or mRNA:000517F_QUIVER_OBJg0459731 or mRNA:000235F_QUIVER_SUBSEQ_1-227049_OBJg0429411 or mRNA:PAV06_REGINAg0264691 or mRNA:PAV06_REGINAg0264641 or mRNA:PAV06_REGINAg0264731 or mRNA:PAV06_REGINAg0264711 or mRNA:PAV01_REGINAg0083271 or mRNA:PAV07_REGINAg0336551 or mRNA:PAV01_REGINAg0083231 or mRNA:PAV07_REGINAg0336551 or mRNA:PAV06_REGINAg0264711 or mRNA:PAV06_REGINAg0264731 or mRNA:PAV06_REGINAg0264741 or mRNA:PAV05_REGINAg0260891 or mRNA:PAV01_REGINAg0043871 or mRNA:PAV06_REGINAg0281001 or mRNA:PAV06_REGINAg0264871 or mRNA:PAV06_REGINAg0264801 or mRNA:000517F_QUIVER_OBJg0459731 or mRNA:PAV06_REGINAg0264751 or mRNA:PAV08_REGINAg0367851 or mRNA:PAV06_REGINAg0264711 or mRNA:PAV06_REGINAg0270291 or mRNA:PAV06_REGINAg0264601 or mRNA:PAV06_REGINAg0281261 or mRNA:000235F_QUIVER_SUBSEQ_1-227049_OBJg0429421 or mRNA:000235F_QUIVER_SUBSEQ_1-227049_OBJg0429391 or mRNA:PAV02_REGINAg0106971 or mRNA:PAV08_REGINAg0387931 or mRNA:PAV06_REGINAg0264871 or mRNA:PAV06_REGINAg0281001 or mRNA:PAV06_REGINAg0264801 or mRNA:PAV06_REGINAg0281221 or mRNA:PAV02_REGINAg0120161 or mRNA:PAV08_REGINAg0372331 or mRNA:PAV06_REGINAg0264751 or mRNA:PAV04_REGINAg0208321 or mRNA:PAV06_REGINAg0283951 or mRNA:PAV07_REGINAg0336811 or mRNA:PAV02_REGINAg0084631 or mRNA:PAV06_REGINAg0264791 or mRNA:PAV06_REGINAg0264691 or mRNA:PAV06_REGINAg0264861 or mRNA:000235F_QUIVER_SUBSEQ_1-227049_OBJg0429411 or mRNA:PAV02_REGINAg0120201 or mRNA:PAV08_REGINAg0367851 or mRNA:PAV06_REGINAg0281331 or mRNA:PAV06_REGINAg0264641 or mRNA:PAV01_REGINAg0074311 or mRNA:PAV06_REGINAg0264711 or mRNA:000235F_QUIVER_SUBSEQ_1-227049_OBJg0429401 or mRNA:PAV06_REGINAg0264731 or mRNA:PAV08_REGINAg0368011 or mRNA:PAV01_REGINAg0083271 or mRNA:PAV01_REGINAg0002101 or mRNA:PAV07_REGINAg0336551 or mRNA:PAV01_REGINAg0083231 or mRNA:PAV02_REGINAg0120141 or mRNA:PAV06_REGINAg0264601 or mRNA:PAV06_REGINAg0281261 or mRNA:PAV08_REGINAg0387931 or mRNA:000235F_QUIVER_SUBSEQ_1-227049_OBJg0429421 or mRNA:000235F_QUIVER_SUBSEQ_1-227049_OBJg0429391 or mRNA:PAV02_REGINAg0106971 or mRNA:PAV06_REGINAg0281001 or mRNA:PAV06_REGINAg0264871 or mRNA:PAV06_REGINAg0264801 or mRNA:PAV02_REGINAg0120161 or mRNA:PAV06_REGINAg0281221 or mRNA:PAV08_REGINAg0372331 or mRNA:PAV06_REGINAg0264751 or mRNA:PAV04_REGINAg0208321 or mRNA:PAV07_REGINAg0336811 or mRNA:PAV06_REGINAg0283951 or mRNA:PAV02_REGINAg0084631 or mRNA:PAV06_REGINAg0264791 or mRNA:PAV06_REGINAg0264691 or mRNA:000235F_QUIVER_SUBSEQ_1-227049_OBJg0429411 or mRNA:PAV06_REGINAg0264861 or mRNA:PAV02_REGINAg0120201 or mRNA:PAV08_REGINAg0367851 or mRNA:PAV01_REGINAg0074311 or mRNA:PAV06_REGINAg0281331 or mRNA:PAV06_REGINAg0264711 or mRNA:PAV06_REGINAg0264641 or mRNA:PAV06_REGINAg0264731 or mRNA:PAV08_REGINAg0368011 or mRNA:PAV01_REGINAg0083271 or mRNA:PAV01_REGINAg0002101 or mRNA:PAV07_REGINAg0336551 or mRNA:PAV01_REGINAg0083231 or mRNA:PAV02_REGINAg0120141

5. (R)-mandelonitrile lyase, putative / (R)-oxynitrilase, putative, EC 4.1.2.10, 4.1.2.11
   Cyanohydrin => Cyanide + Aldehyde  (cytosol)
   Genes: mRNA:PAV03_REGINAg0163541 or mRNA:000545F_QUIVER_OBJg0461611 or mRNA:PAV01_REGINAg0012141 or mRNA:PAV01_REGINAg0012161 or mRNA:PAV01_REGINAg0012121 or mRNA:PAV01_REGINAg0012171 or mRNA:PAV01_REGINAg0012151 or mRNA:PAV01_REGINAg0012081 or mRNA:PAV02_REGINAg0123151 or mRNA:PAV07_REGINAg0358581 or mRNA:PAV07_REGINAg0358301 or mRNA:PAV03_REGINAg0175841 or mRNA:PAV01_REGINAg0063651

6. (R)-mandelonitrile lyase, putative / (R)-oxynitrilase, putative, EC 4.1.2.10, 4.1.2.11
   Cyanohydrin => Ketone + Cyanide  (cytosol)
   Genes: mRNA:PAV03_REGINAg0163541 or mRNA:000545F_QUIVER_OBJg0461611 or mRNA:PAV01_REGINAg0012141 or mRNA:PAV01_REGINAg0012161 or mRNA:PAV01_REGINAg0012121 or mRNA:PAV01_REGINAg0012171 or mRNA:PAV01_REGINAg0012151 or mRNA:PAV01_REGINAg0012081 or mRNA:PAV02_REGINAg0123151 or mRNA:PAV07_REGINAg0358581 or mRNA:PAV07_REGINAg0358301 or mRNA:PAV03_REGINAg0175841 or mRNA:PAV01_REGINAg0063651

7. gamma-glutamyltranspeptidase family protein, EC 2.3.2.2
   3-Cyano-L-alanine + Glutamate => gamma-Glutamyl-beta-aminopropiononitrile + H2O_c + CO2_c  (cytosol)
   Genes: mRNA:000174F_QUIVER_SUBSEQ_1-130718_OBJg0425281 or mRNA:PAV06_REGINAg0289921 or mRNA:PAV07_REGINAg0351931

Subsystem: Cyanoamino acid metabolism